A KEGG organism pathway
Organism: Klebsiella pneumoniae JM45 (Prokaryotes > Bacteria > Enterobacteria > Klebsiella)
The steps and any description are KEGG's general ones. This genome's genes are matched to them by orthology.

Genes:
* N559_2317: endonuclease III [K10773; EC 3.2.2.-, 4.2.99.18]
* N559_1350: uracil-DNA glycosylase [K03648; EC 3.2.2.27]
* N559_0840: adenine DNA glycosylase [K03575; EC 3.2.2.31]
* N559_0172: formamidopyrimidine-DNA glycosylase [K10563; EC 3.2.2.23, 4.2.99.18]
* N559_3599: endonuclease 8 [K05522; EC 3.2.2.-, 4.2.99.18]
* N559_1740: 3-methyl-adenine DNA glycosylase II [K01247; EC 3.2.2.21]
* N559_0244: 3-methyl-adenine DNA glycosylase I [K01246; EC 3.2.2.20]
* N559_0699: G/U mismatch-specific DNA glycosylase [K03649; EC 3.2.2.28]
* N559_3061: exonuclease III [K01142; EC 3.1.11.2]
* N559_1657: endonuclease IV [K01151; EC 3.1.21.2]
* N559_0915: ssDNA exonuclease RecJ [K07462; EC 3.1.-.-]
* N559_0151: NAD-dependent DNA ligase OB-fold domain protein [K01972; EC 6.5.1.2]
* N559_1499: NAD-dependent DNA ligase LigA [K01972; EC 6.5.1.2]

This pathway is Base excision repair - Klebsiella pneumoniae JM45.
KEGG pathway kpj03410
Class: Genetic Information Processing > Replication and repair

Base excision repair (BER) is the predominant DNA damage repair pathway for the processing of small base lesions, derived from oxidation and alkylation damages. BER is normally defined as DNA repair initiated by lesion-specific DNA glycosylases and completed by either of the two sub-pathways: short-patch BER where only one nucleotide is replaced and long-patch BER where 2-13 nucleotides are replaced. Each sub-pathway of BER relies on the formation of protein complexes that assemble at the site of the DNA lesion and facilitate repair in a coordinated fashion. This process of complex formation appears to provide an increase in specificity and efficiency to the BER pathway, thereby facilitating the maintenance of genome integrity by preventing the accumulation of highly toxic repair intermediates.
